One subsystem of AGORA2 Enterococcus faecalis UAA1014, a genome-scale metabolic model of Enterococcus faecalis UAA1014, version 2.01: 11 reactions and 14 genes.

reaction | equation | compartment | EC | gene rule | PMID
3-deoxy-D-arabino-heptulosonate 7-phosphate synthetase | D-Erythrose 4-phosphate + H2O + Phosphoenolpyruvate → 2-Dehydro-3-deoxy-D-arabino-heptonate 7-phosphate + phosphate | cytosol | 4.1.2.15 | unknown genes and U9O_RS10775 | -
3-dehydroquinate synthase | 2-Dehydro-3-deoxy-D-arabino-heptonate 7-phosphate → 3-Dehydroquinate + phosphate | cytosol | 4.2.3.4 | U9O_RS10780 | -
3-dehydroquinate dehydratase, irreversible | 3-Dehydroquinate → 3-Dehydroshikimate + H2O | cytosol | 4.2.1.10 | U9O_RS11605 | -
shikimate dehydrogenase | 3-Dehydroshikimate + H+ + NADPH ⇌ NADP+ + Shikimate | cytosol | 1.1.1.25 | U9O_RS10770 | -
shikimate kinase | ATP + Shikimate → ADP + H+ + Shikimate 5-phosphate | cytosol | 2.7.1.71 | 1158546.3.1512_1.peg | -
3-phosphoshikimate 1-carboxyvinyltransferase | Phosphoenolpyruvate + Shikimate 5-phosphate ⇌ 5-O-(1-Carboxyvinyl)-3-phosphoshikimate + phosphate | cytosol | 2.5.1.19 | 1158546.3.1511.peg | -
chorismate synthase | 5-O-(1-Carboxyvinyl)-3-phosphoshikimate → chorismate + phosphate | cytosol | 4.2.3.5 | 1158546.3.1509.peg | -
chorismate mutase | chorismate → Prephenate | cytosol | 5.4.99.5 | 1158546.3.1034_10.peg or 1158546.3.2484_10.peg or 1158546.3.337_10.peg | -
L-arogenate:2-oxoglutarate aminotransferase | L-Arogenate + Oxaloacetate ⇌ L-aspartate + Prephenate | cytosol | 2.6.1.57 | 1158546.3.2036_21.peg or 1158546.3.256_21.peg or 1158546.3.859_21.peg | -
prephenate dehydratase | H+ + Prephenate → CO2 + H2O + keto-phenylpyruvate | cytosol | 4.2.1.51 | 1158546.3.1513_13.peg | -
Phenylalanine Transaminase | 2-Oxoglutarate + L-phenylalanine ⇌ L-glutamate + keto-phenylpyruvate | cytosol | 2.6.1.1, 2.6.1.42, 2.6.1.5, 2.6.1.57, 2.6.1.58, 2.6.1.9 | 1158546.3.2036_21.peg or 1158546.3.256_21.peg or 1158546.3.859_21.peg | -

Subsystem: Phenylalanine metabolism